Psychrobacter_sp_S10_bc08_testmultiplegenomes (TheMEMOLab/SalmonMicrobialGenomeAtlas_SMGA): NAD metabolism
Organism: an organism or community that the file does not name
20 reactions and 22 genes.

- L-aspartate + H2O + O2 -> Hydrogen peroxide + Ammonium + Oxaloacetate in the cytosol. L-aspartate oxidase (EC 1.4.3.16, 1.4.3.2), encoded by Psychrobacter_sp._S10_bc08__testmultiplegenomes.RAST.CDS.46.
- L-aspartate + Fumarate -> H+ + Iminoaspartate + Succinate in the cytosol. L-aspartate oxidase (EC 1.5.99), no gene assigned.
- Dihydroxyacetone phosphate + Iminoaspartate -> 2 H2O + phosphate + quinolinate(2-) in the cytosol. quinolinate synthase (EC 2.5.1.72), encoded by Psychrobacter_sp._S10_bc08__testmultiplegenomes.RAST.CDS.45.
- 2 H+ + 5-Phospho-alpha-D-ribose 1-diphosphate + quinolinate(2-) -> CO2 + Nicotinate D-ribonucleotide + Diphosphate in the cytosol. Nicotinate-Nucleotide Diphosphorylase (Carboxylating) (EC 2.4.2.19), encoded by Psychrobacter_sp._S10_bc08__testmultiplegenomes.RAST.CDS.43.
- ATP + H+ + Nicotinate D-ribonucleotide -> Deamino-NAD+ + Diphosphate in the cytosol. Nicotinate-Nucleotide Adenylyltransferase (EC 2.7.7.1, 2.7.7.18), encoded by Psychrobacter_sp._S10_bc08__testmultiplegenomes.RAST.CDS.550.
- ATP + Deamino-NAD+ + Ammonium -> AMP + H+ + NAD+ + Diphosphate in the cytosol. NAD synthase (nh3) (EC 6.3.1.5, 6.3.5.1), encoded by Psychrobacter_sp._S10_bc08__testmultiplegenomes.RAST.CDS.461.
- 5,6-Dimethylbenzimidazole + Nicotinate D-ribonucleotide -> N1-(5-Phospho-alpha-D-ribosyl)-5,6-dimethylbenzimidazole + H+ + Nicotinate in the cytosol. Nicotinate-nucleotide dimethylbenzimidazole phosphoribosyltransferase (EC 2.4.2.21), no gene assigned.
- ATP + H2O + Nicotinate + 5-Phospho-alpha-D-ribose 1-diphosphate -> ADP + Nicotinate D-ribonucleotide + phosphate + Diphosphate in the cytosol. nicotinic acid mononucleotide pyrophosphorylase (EC 6.3.4.21), encoded by Psychrobacter_sp._S10_bc08__testmultiplegenomes.RAST.CDS.2606.
- H2O + Nicotinate D-ribonucleotide -> Nicotinate D-ribonucleoside + phosphate in the cytosol. Nicotinate D-Ribonucleotide Phosphohydrolase (EC 3.1.3.-, 3.1.3.5), encoded by Psychrobacter_sp._S10_bc08__testmultiplegenomes.RAST.CDS.4 or Psychrobacter_sp._S10_bc08__testmultiplegenomes.RAST.CDS.1050 or Psychrobacter_sp._S10_bc08__testmultiplegenomes.RAST.CDS.599.
- H+ + Nicotinate + 5-Phospho-alpha-D-ribose 1-diphosphate -> Nicotinate D-ribonucleotide + Diphosphate in the cytosol. NAPRTase (EC 2.4.2.11), encoded by Psychrobacter_sp._S10_bc08__testmultiplegenomes.RAST.CDS.2606.
- L-aspartate + O2 -> Hydrogen peroxide + H+ + Iminoaspartate in the cytosol. L-aspartate oxidase (EC 1.4.3.16), encoded by Psychrobacter_sp._S10_bc08__testmultiplegenomes.RAST.CDS.46.
- H2O + NAD+ -> AMP + 2 H+ + NMN in the cytosol. NAD diphosphatase (EC 3.6.1.22, 3.6.1.9), encoded by Psychrobacter_sp._S10_bc08__testmultiplegenomes.RAST.CDS.1911.
- ATP + H+ + NMN -> NAD+ + Diphosphate in the cytosol. nicotinamide-nucleotide adenylyltransferase (EC 2.7.7.1, 2.7.7.18), encoded by Psychrobacter_sp._S10_bc08__testmultiplegenomes.RAST.CDS.1279 or Psychrobacter_sp._S10_bc08__testmultiplegenomes.RAST.CDS.1114 or Psychrobacter_sp._S10_bc08__testmultiplegenomes.RAST.CDS.550.
- ADP + H+ + NMN -> ATP + N-Ribosylnicotinamide in the cytosol. NMN phosphatase, encoded by Psychrobacter_sp._S10_bc08__testmultiplegenomes.RAST.CDS.1279 or Psychrobacter_sp._S10_bc08__testmultiplegenomes.RAST.CDS.2197.
- ATP + NAD+ -> ADP + H+ + NADP+ in the cytosol. NAD Kinase (EC 2.7.1.23), encoded by Psychrobacter_sp._S10_bc08__testmultiplegenomes.RAST.CDS.2761.
- dTTP + NAD+ -> dTDP + H+ + NADP+ in the cytosol. NAD kinase (dTTP) (EC 2.7.1.23), encoded by Psychrobacter_sp._S10_bc08__testmultiplegenomes.RAST.CDS.2761.
- H+ + Nicotinamide + 5-Phospho-alpha-D-ribose 1-diphosphate -> NMN + Diphosphate in the cytosol. Nicotinamide Ribotide (NMN) Synthetase (EC 2.4.2.12), encoded by Psychrobacter_sp._S10_bc08__testmultiplegenomes.RAST.CDS.1112.
- Hydrogen peroxide + H+ + NADH -> 2 H2O + NAD+ in the cytosol. NADH peroxidase, encoded by Psychrobacter_sp._S10_bc08__testmultiplegenomes.RAST.CDS.1254 or (Psychrobacter_sp._S10_bc08__testmultiplegenomes.RAST.CDS.1257 or Psychrobacter_sp._S10_bc08__testmultiplegenomes.RAST.CDS.1256).
- NAD+ + NADPH <-> NADH + NADP+ in the cytosol. NAD(P) transhydrogenase (B-specific), encoded by Psychrobacter_sp._S10_bc08__testmultiplegenomes.RAST.CDS.109 or Psychrobacter_sp._S10_bc08__testmultiplegenomes.RAST.CDS.2666 or Psychrobacter_sp._S10_bc08__testmultiplegenomes.RAST.CDS.110 or Psychrobacter_sp._S10_bc08__testmultiplegenomes.RAST.CDS.108.
- 2 H+ [extracellular space] + NADH [cytosol] + NADP+ [cytosol] -> 2 H+ [cytosol] + NAD+ [cytosol] + NADPH [cytosol]. NAD(P) transhydrogenase (EC 1.6.1.1), encoded by Psychrobacter_sp._S10_bc08__testmultiplegenomes.RAST.CDS.109 or Psychrobacter_sp._S10_bc08__testmultiplegenomes.RAST.CDS.108 or Psychrobacter_sp._S10_bc08__testmultiplegenomes.RAST.CDS.110 or Psychrobacter_sp._S10_bc08__testmultiplegenomes.RAST.CDS.2666.